Cardiolipin Biosynthesis CL(16:0/16:0/22:0/23:0) (SMP0663967)

Organism: Rattus norvegicus
Category: Metabolite Pathway / Metabolic
Propagated by homology from SMP0223452

Summary
Cardiolipin (CL) is an important component of the inner mitochondrial membrane where it constitutes about 20% of the total lipid composition. It is essential for the optimal function of numerous enzymes that are involved in mitochondrial energy metabolism (Wikipedia). Cardiolipin biosynthesis occurs mainly in the mitochondria, but there also exists an alternative synthesis route for CDP-diacylglycerol that takes place in the endoplasmic reticulum. This second route may supplement this pathway. All membrane-localized enzymes are coloured dark green in the image. First, dihydroxyacetone phosphate (or glycerone phosphate) from glycolysis is used by the cytosolic enzyme glycerol-3-phosphate dehydrogenase [NAD(+)] to synthesize sn-glycerol 3-phosphate. Second, the mitochondrial outer membrane enzyme glycerol-3-phosphate acyltransferase esterifies an acyl-group to the sn-1 position of sn-glycerol 3-phosphate to form 1-acyl-sn-glycerol 3-phosphate (lysophosphatidic acid or LPA). Third, the enzyme 1-acyl-sn-glycerol-3-phosphate acyltransferase converts LPA into phosphatidic acid (PA or 1,2-diacyl-sn-glycerol 3-phosphate) by esterifying an acyl-group to the sn-2 position of the glycerol backbone. PA is then transferred to the inner mitochondrial membrane to continue cardiolipin synthesis. Fourth, magnesium-dependent phosphatidate cytidylyltransferase catalyzes the conversion of PA into CDP-diacylglycerol. Fifth, CDP-diacylglycerol--glycerol-3-phosphate 3-phosphatidyltransferase synthesizes phosphatidylglycerophosphate (PGP). Sixth, phosphatidylglycerophosphatase and protein-tyrosine phosphatase dephosphorylates PGP to form phosphatidylglycerol (PG). Last, cardiolipin synthase catalyzes the synthesis of cardiolipin by transferring a phosphatidyl group from a second CDP-diacylglycerol to PG. It requires a divalent metal cation cofactor.

References
PMID 15057822, PMID 22673903, PMID 15489334, PMID 15632090